Lactobacillus mindensis DSM 14500 (Tjmoutinho/Lactobacillus): Starch and sucrose metabolism
Organism: Companilactobacillus mindensis
6 reactions and 8 genes.
The model file names no subsystems; reactions are grouped by the subsystem or pathway that their identifiers have in BiGG, VMH, KEGG or MetaCyc, so a group may be only a fragment of its pathway.

1. alpha,alpha-Trehalose:orthophosphate beta-D-glucosyltransferase, EC 2.4.1.64
   Phosphate + TRHL ⇌ D-Glucose + beta-D-Glucose 1-phosphate  (cytosol)
   Genes: (1423770_._3_._peg_._1681 or 1423770_._3_._peg_._1682 or 1423770_._3_._peg_._1688 or 1423770_._3_._peg_._684) and (1423770_._3_._peg_._1681 or 1423770_._3_._peg_._1682 or 1423770_._3_._peg_._1688 or 1423770_._3_._peg_._684)

2. Maltose:phosphate 1-beta-D-glucosyltransferase, EC 2.4.1.8
   Phosphate + Maltose ⇌ D-Glucose + beta-D-Glucose 1-phosphate  (cytosol)
   Genes: (1423770_._3_._peg_._1681 or 1423770_._3_._peg_._1682 or 1423770_._3_._peg_._1688 or 1423770_._3_._peg_._684) and (1423770_._3_._peg_._1681 or 1423770_._3_._peg_._1682 or 1423770_._3_._peg_._1688 or 1423770_._3_._peg_._684)

3. alpha,alpha-Trehalose-6-phosphate phosphoglucohydrolase, EC 3.2.1.122, 3.2.1.93
   H2O + Trehalose 6-phosphate ⇌ D-Glucose + D-glucose-6-phosphate  (cytosol)
   Genes: 1423770_._3_._peg_._1454

4. cellobiose glucohydrolase, EC 3.2.1.21
   H2O + CELB → 2 beta-D-Glucose  (cytosol)
   Genes: 1423770_._3_._peg_._569 or 1423770_._3_._peg_._792

5. 3-phospho-D-glyceroyl-phosphate:alpha-D-glucose-1-phosphate 6-phosphotransferase, EC 2.7.1.106
   H+ + Glucose-1-phosphate + 1,3-Bisphospho-D-glycerate ⇌ 3-Phosphoglycerate + alpha-D-glucose-1,6-biphosphate  (cytosol)
   Genes: 1423770_._3_._peg_._1984

6. cellobiose glucohydrolase, EC 3.2.1.21, 3.2.1.74
   H2O + CELB → 2 D-Glucose  (cytosol)
   Genes: 1423770_._3_._peg_._569 or 1423770_._3_._peg_._792